Transport [c, e] in Saccharomyces cerevisiae S288C
Subsystem of The Consensus Genome-Scale Metabolic Model of Yeast (hongzhonglu/digital_cell_course), a genome-scale metabolic model of Saccharomyces cerevisiae S288C. It holds 190 reactions and 86 genes.

reaction | equation | compartment | EC | gene rule | PMID
r_0227: ATPase, cytosolic | ATP [cytoplasm] + H2O [cytoplasm] -> ADP [cytoplasm] + H+ [extracellular] + phosphate [cytoplasm] | several | 3.6.1.5, 3.6.3.6 | (PMP1 and PMP2 and PMA1) or (PMP1 and PMP2 and PMA2) or YND1 | 10409709
r_1097: (R,R)-butanediol transport | (R,R)-2,3-butanediol [cytoplasm] <-> (R,R)-2,3-butanediol [extracellular] | several | - | - | 10938079
r_1098: 2-methylbutyl transport | 2-methylbutyl acetate [cytoplasm] -> 2-methylbutyl acetate [extracellular] | several | - | - | 10653746
r_1103: 5-formyltetrahydrofolic acid transport | 5-formyltetrahydrofolic acid [extracellular] <-> 5-formyltetrahydrofolic acid [cytoplasm] | several | - | - | 8573145
r_1107: acetic ester transport | ethyl acetate [cytoplasm] -> ethyl acetate [extracellular] | several | - | - | 10653746
r_1108: adenine transport | adenine [extracellular] + H+ [extracellular] -> adenine [cytoplasm] + H+ [cytoplasm] | several | - | FCY2 or FCY21 or FCY22 | -
r_1115: ammonia transport | ammonium [extracellular] <-> ammonium [cytoplasm] | several | - | ATO3 or MEP1 or MEP2 or MEP3 | 12966084
r_1133: cytosine transport | cytosine [extracellular] + H+ [extracellular] -> cytosine [cytoplasm] + H+ [cytoplasm] | several | - | FCY2 or FCY21 or FCY22 or TPN1 | -
r_1134: D-fructose transport | D-fructose [extracellular] -> D-fructose [cytoplasm] | several | - | HXT15 or HXT7 or HXT6 or HXT3 or HXT13 or HXT10 or HXT4 or HXT1 or HXT5 or HXT8 or HXT9 or HXT16 or HXT2 or HXT17 or HXT11 | -
r_1139: D-mannose transport | D-mannose [extracellular] + H+ [extracellular] -> D-mannose [cytoplasm] + H+ [cytoplasm] | several | - | HXT15 or HXT7 or HXT1 or HXT6 or HXT3 or HXT13 or HXT10 or HXT5 or HXT8 or HXT9 or HXT16 or HXT17 or HXT11 | -
r_1164: folic acid transport | folate [extracellular] <-> folate [cytoplasm] | several | - | - | 15215118
r_1166: glucose transport | D-glucose [extracellular] -> D-glucose [cytoplasm] | several | - | HXT15 or MPH2 or HXT7 or HXT6 or HXT3 or STL1 or HXT13 or HXT10 or HXT4 or HXT1 or HXT5 or HXT8 or HXT9 or HXT16 or MPH3 or GAL2 or HXT2 or HXT17 or HXT11 or CIN10 | 10618490
r_1171: glycerol transport | glycerol [extracellular] + H+ [extracellular] -> glycerol [cytoplasm] + H+ [cytoplasm] | several | - | STL1 or GUP1 or GUP2 | 15703210, 21623372
r_1173: glycine transport | H+ [extracellular] + L-glycine [extracellular] <-> H+ [cytoplasm] + L-glycine [cytoplasm] | several | - | AGP1 or GAP1 or TAT2 or PUT4 or DIP5 | 9573211
r_1176: guanine transport | guanine [extracellular] + H+ [extracellular] <-> guanine [cytoplasm] + H+ [cytoplasm] | several | - | FCY2 or FCY21 or FCY22 | -
r_1177: inositol transport | H+ [extracellular] + myo-inositol [extracellular] -> H+ [cytoplasm] + myo-inositol [cytoplasm] | several | - | ITR1 or ITR2 | -
r_1178: iron (II) transport | iron(2+) [extracellular] -> iron(2+) [cytoplasm] | several | - | FET4 or FET3 | 9115232
r_1180: isoamyl acetate transport | isoamyl acetate [cytoplasm] -> isoamyl acetate [extracellular] | several | - | - | 10653746
r_1181: isobutyl acetate transport | isobutyl acetate [cytoplasm] -> isobutyl acetate [extracellular] | several | - | - | 10653746
r_1183: L-alanine transport | H+ [extracellular] + L-alanine [extracellular] <-> H+ [cytoplasm] + L-alanine [cytoplasm] | several | - | AGP1 or GAP1 or PUT4 or DIP5 | 7495881, 9489675
r_1184: L-arganine transport | H+ [extracellular] + L-arginine [extracellular] <-> H+ [cytoplasm] + L-arginine [cytoplasm] | several | - | CAN1 or GAP1 or ALP1 | -
r_1186: L-asparagine transport | H+ [extracellular] + L-asparagine [extracellular] <-> H+ [cytoplasm] + L-asparagine [cytoplasm] | several | - | AGP1 or GNP1 or GAP1 or DIP5 | 8660458
r_1190: L-aspartate transport | H+ [extracellular] + L-aspartate [extracellular] <-> H+ [cytoplasm] + L-aspartate [cytoplasm] | several | - | AGP3 or GAP1 or DIP5 | -
r_1191: L-carnitine transport | (R)-carnitine [extracellular] <-> (R)-carnitine [cytoplasm] | several | - | AGP2 | -
r_1192: L-cystine transport | H+ [extracellular] + L-cysteine [extracellular] <-> H+ [cytoplasm] + L-cysteine [cytoplasm] | several | - | BAP2 or TAT1 or AGP1 or BAP3 or GNP1 or GAP1 or TAT2 | 9573211
r_1196: L-glutamate transport | H+ [extracellular] + L-glutamate [extracellular] <-> H+ [cytoplasm] + L-glutamate [cytoplasm] | several | - | AGP1 or AGP3 or GAP1 or DIP5 | -
r_1199: L-glutamine transport | H+ [extracellular] + L-glutamine [extracellular] <-> H+ [cytoplasm] + L-glutamine [cytoplasm] | several | - | AGP1 or GNP1 or GAP1 or DIP5 | -
r_1205: L-isoleucine transport | H+ [extracellular] + L-isoleucine [extracellular] <-> H+ [cytoplasm] + L-isoleucine [cytoplasm] | several | - | BAP2 or TAT1 or AGP1 or BAP3 or GAP1 | -
r_1211: L-leucine transport | H+ [extracellular] + L-leucine [extracellular] <-> H+ [cytoplasm] + L-leucine [cytoplasm] | several | - | BAP2 or TAT1 or AGP1 or BAP3 or GNP1 or GAP1 | -
r_1213: L-lysine transport | H+ [extracellular] + L-lysine [extracellular] <-> H+ [cytoplasm] + L-lysine [cytoplasm] | several | - | GAP1 or LYP1 | -
r_1214: L-methionine transport | H+ [extracellular] + L-methionine [extracellular] <-> H+ [cytoplasm] + L-methionine [cytoplasm] | several | - | BAP2 or AGP1 or BAP3 or GNP1 or MUP1 or MUP3 or GAP1 | -
r_1215: L-phenylalanine transport | H+ [extracellular] + L-phenylalanine [extracellular] <-> H+ [cytoplasm] + L-phenylalanine [cytoplasm] | several | - | BAP2 or AGP1 or BAP3 or GAP1 or TAT2 | -
r_1217: L-serine transport | H+ [extracellular] + L-serine [extracellular] <-> H+ [cytoplasm] + L-serine [cytoplasm] | several | - | AGP1 or GNP1 or AGP3 or GAP1 or DIP5 or TMS1 | -
r_1218: L-threonine transport | H+ [extracellular] + L-threonine [extracellular] <-> H+ [cytoplasm] + L-threonine [cytoplasm] | several | - | AGP1 or GNP1 or GAP1 | 9489675
r_1219: L-tryptophan transport | H+ [extracellular] + L-tryptophan [extracellular] <-> H+ [cytoplasm] + L-tryptophan [cytoplasm] | several | - | BAP2 or TAT1 or BAP3 or GAP1 or TAT2 | 9573211
r_1223: L-tyrosine transport | H+ [extracellular] + L-tyrosine [extracellular] <-> H+ [cytoplasm] + L-tyrosine [cytoplasm] | several | - | BAP2 or TAT1 or AGP1 or BAP3 or GAP1 or TAT2 | -
r_1224: L-valine transport | H+ [extracellular] + L-valine [extracellular] <-> H+ [cytoplasm] + L-valine [cytoplasm] | several | - | BAP2 or TAT1 or AGP1 or BAP3 or GAP1 | -
r_1243: phenethyl acetate transport | phenethyl acetate [cytoplasm] -> phenethyl acetate [extracellular] | several | - | - | 10653746
r_1244: phosphate transport | H+ [extracellular] + phosphate [extracellular] <-> H+ [cytoplasm] + phosphate [cytoplasm] | several | - | PHO89 or PHO87 or PHO90 or PHO84 or PHO91 | -
r_1249: potassium transport | H+ [extracellular] + potassium [extracellular] <-> H+ [cytoplasm] + potassium [cytoplasm] | several | - | NHX1 or TRK1 | 3043197
r_1251: putrescine transport | H+ [cytoplasm] + putrescine [extracellular] <-> H+ [extracellular] + putrescine [cytoplasm] | several | - | TPO1 or TPO4 | 9920864
r_1253: pyridoxine symport | H+ [extracellular] + pyridoxine [extracellular] <-> H+ [cytoplasm] + pyridoxine [cytoplasm] | several | - | TPN1 | 12649274
r_1258: sodium proton antiporter | H+ [extracellular] + sodium [cytoplasm] <-> H+ [cytoplasm] + sodium [extracellular] | several | - | NHX1 or NHA1 | -
r_1260: spermidine transport | H+ [cytoplasm] + spermidine [extracellular] <-> H+ [extracellular] + spermidine [cytoplasm] | several | - | AGP2 or DUR3 or GAP1 or TPO1 or TPO4 or SAM3 | 17218313, 9920864
r_1262: spermine transport | H+ [cytoplasm] + spermine [extracellular] <-> H+ [extracellular] + spermine [cytoplasm] | several | - | TPO2 or TPO1 or TPO4 or TPO3 | 9920864
r_1266: sulfate uniport | sulphate [extracellular] -> sulphate [cytoplasm] | several | - | SUL1 or SUL2 | -
r_1268: taurine transport | taurine [cytoplasm] <-> taurine [extracellular] | several | - | - | 8293962
r_1277: water diffusion | H2O [extracellular] <-> H2O [cytoplasm] | several | - | AQY2 or AQY1 | 9765289
r_1573: 2-isopropylmalate transport | 2-isopropylmalate [cytoplasm] <-> 2-isopropylmalate [extracellular] | several | - | - | -
r_1575: 2-methyl-1-butanol transport | 2-methylbutanol [cytoplasm] <-> 2-methylbutanol [extracellular] | several | - | - | -
r_1578: 2-methylbutanal transport | 2-methylbutanal [cytoplasm] <-> 2-methylbutanal [extracellular] | several | - | - | -
r_1582: 2-methylpropanal transport | isobutyraldehyde [cytoplasm] <-> isobutyraldehyde [extracellular] | several | - | - | -
r_1590: 2-phenylethanol transport | 2-phenylethanol [extracellular] <-> 2-phenylethanol [cytoplasm] | several | - | - | -
r_1597: 3-methyl-oxopentanoate trasport | (S)-3-methyl-2-oxopentanoate [extracellular] <-> (S)-3-methyl-2-oxopentanoate [cytoplasm] | several | - | - | -
r_1599: 3-methylbutanal transport | 3-methylbutanal [cytoplasm] <-> 3-methylbutanal [extracellular] | several | - | - | -
r_1605: 4-aminobenzoate transport | 4-aminobenzoate [cytoplasm] <-> 4-aminobenzoate [extracellular] | several | - | - | -
r_1628: 7,8-diaminononanoate transport | 7,8-diaminononanoate [extracellular] <-> 7,8-diaminononanoate [cytoplasm] | several | - | - | -
r_1633: acetaldehyde transport | acetaldehyde [extracellular] <-> acetaldehyde [cytoplasm] | several | - | - | -
r_1686: citrate transport | citrate [extracellular] <-> citrate [cytoplasm] | several | - | - | -
r_1697: CO2 transport | carbon dioxide [cytoplasm] <-> carbon dioxide [extracellular] | several | - | - | -
r_1713: D-glucosamine 6-phosphate uniport | alpha-D-glucosamine 6-phosphate [extracellular] <-> alpha-D-glucosamine 6-phosphate [cytoplasm] | several | - | - | -
r_1728: deoxyadenosine transport | 2'-deoxyadenosine [extracellular] -> 2'-deoxyadenosine [cytoplasm] | several | - | - | -
r_1731: deoxycytidine transport | deoxycytidine [extracellular] -> deoxycytidine [cytoplasm] | several | - | - | -
r_1732: deoxyguanosine transport | 2'-deoxyguanosine [extracellular] -> 2'-deoxyguanosine [cytoplasm] | several | - | - | -
r_1733: deoxyinosine transport | 2'-deoxyinosine [extracellular] -> 2'-deoxyinosine [cytoplasm] | several | - | - | -
r_1750: dTTP uniport | dTTP [extracellular] <-> dTTP [cytoplasm] | several | - | - | -
r_1762: ethanol transport | ethanol [cytoplasm] <-> ethanol [extracellular] | several | - | - | -
r_1777: myristate (n-C14:0) transport | myristate [extracellular] <-> myristate [cytoplasm] | several | - | - | -
r_1796: formate transport | fumarate [extracellular] <-> fumarate [cytoplasm] | several | - | - | -
r_1813: glycoaldehyde transport | glycolaldehyde [extracellular] <-> glycolaldehyde [cytoplasm] | several | - | - | -
r_1823: guanosine transport | guanosine [extracellular] -> guanosine [cytoplasm] | several | - | - | -
r_1824: H+ diffusion | H+ [extracellular] -> H+ [cytoplasm] | several | - | - | -
r_1842: hypoxanthine transport | hypoxanthine [extracellular] <-> hypoxanthine [cytoplasm] | several | - | - | -
r_1845: indole-3-acetaldehyde transport | indol-3-ylacetaldehyde [cytoplasm] <-> indol-3-ylacetaldehyde [extracellular] | several | - | - | -
r_1848: inosine transport | inosine [extracellular] -> inosine [cytoplasm] | several | - | - | -
r_1863: isoamyl alcohol transport | isoamylol [cytoplasm] <-> isoamylol [extracellular] | several | - | - | -
r_1868: isobutyl alcohol transport | isobutanol [cytoplasm] <-> isobutanol [extracellular] | several | - | - | -
r_1876: L-arabinitol transport | L-arabinitol [extracellular] <-> L-arabinitol [cytoplasm] | several | - | - | -
r_1895: L-homoserine transport | L-homoserine [extracellular] <-> L-homoserine [cytoplasm] | several | - | - | -
r_1901: L-malate transport | (S)-malate [extracellular] <-> (S)-malate [cytoplasm] | several | - | - | -
r_1652: alpha-ketoglutarate/malate transporter | (S)-malate [extracellular] + 2-oxoglutarate [cytoplasm] <-> (S)-malate [cytoplasm] + 2-oxoglutarate [extracellular] | several | - | - | -
r_1588: 2-oxoglutarate transport | 2-oxoglutarate [extracellular] <-> 2-oxoglutarate [cytoplasm] | several | - | - | -
r_1910: L-sorbose transport | L-sorbose [extracellular] <-> L-sorbose [cytoplasm] | several | - | HXT15 or HXT7 or HXT6 or HXT3 or HXT13 or HXT10 or HXT4 or HXT5 or HXT8 or HXT9 or HXT16 or HXT17 or HXT11 | -
r_1972: NMN transport | NMN [extracellular] -> NMN [cytoplasm] | several | - | - | -
r_1979: O2 transport | oxygen [extracellular] <-> oxygen [cytoplasm] | several | - | - | -
r_1988: oxaloacetate transport | oxaloacetate [cytoplasm] <-> oxaloacetate [extracellular] | several | - | - | -
r_1998: PAP uniport | adenosine 3',5'-bismonophosphate [extracellular] <-> adenosine 3',5'-bismonophosphate [cytoplasm] | several | - | - | -
r_2002: phenylacetaldehyde transport | phenylacetaldehyde [cytoplasm] <-> phenylacetaldehyde [extracellular] | several | - | - | -
r_2057: succinate transport | succinate [extracellular] <-> succinate [cytoplasm] | several | - | - | -
r_2075: thymidine transport | thymidine [extracellular] <-> thymidine [cytoplasm] | several | - | - | -
r_2084: tryptophol transport | tryptophol [cytoplasm] <-> tryptophol [extracellular] | several | - | - | -
r_2101: xanthine transport | 9H-xanthine [extracellular] <-> 9H-xanthine [cytoplasm] | several | - | - | -
r_2103: xanthosine transport | xanthosine [extracellular] -> xanthosine [cytoplasm] | several | - | - | -
r_2136: 14-demethyllanosterol transport | 14-demethyllanosterol [extracellular] <-> 14-demethyllanosterol [cytoplasm] | several | - | - | -
r_2139: ergosta-5,7,22,24(28)-tetraen-3beta-ol transport | ergosta-5,7,22,24(28)-tetraen-3beta-ol [extracellular] <-> ergosta-5,7,22,24(28)-tetraen-3beta-ol [cytoplasm] | several | - | - | -
r_2184: octanoate (n-C8:0) transport | octanoate [extracellular] <-> octanoate [cytoplasm] | several | - | - | -
r_2185: decanoate (n-C10:0) transport | decanoate [extracellular] <-> decanoate [cytoplasm] | several | - | - | -
r_4224: Sodium transport ATPase 5 (EC 3.6.3.7) | ATP [cytoplasm] + H2O [cytoplasm] + sodium [cytoplasm] -> ADP [cytoplasm] + H+ [cytoplasm] + phosphate [cytoplasm] + sodium [extracellular] | several | 3.6.3.7 | ENA5 or ENA2 or ENA1 | -
r_4225: Broad-range acid phosphatase DET1 (EC 3.1.3.-) (Decreased ergosterol transport protein 1) | ATP [cytoplasm] + H2O [cytoplasm] + sterols [extracellular] <-> ADP [cytoplasm] + H+ [cytoplasm] + phosphate [cytoplasm] + sterols [cytoplasm] | several | 3.1.3.- | DET1 or YOL075C | -
r_4332: Protein PNS1 (pH nine-sensitive protein 1) | choline [cytoplasm] <-> choline [extracellular] | several | - | PNS1 | -
r_4341: glycerol 2-phosphate(2-) transport | glycerol 2-phosphate(2-) [extracellular] <-> glycerol 2-phosphate(2-) [cytoplasm] | several | - | - | -
r_4343: L-Threonine phosphate transport in via proton symport | H+ [extracellular] + O-phospho-L-threonine [extracellular] <-> H+ [cytoplasm] + O-phospho-L-threonine [cytoplasm] | several | - | - | -
r_4346: Guanosine transport via proton symport | H+ [extracellular] + guanosine 2'-monophosphate [extracellular] <-> H+ [cytoplasm] + guanosine 2'-monophosphate [cytoplasm] | several | - | - | -
r_4348: Guanosine transport via proton symport(for 3'-GMP) | H+ [extracellular] + 3'-GMP [extracellular] <-> H+ [cytoplasm] + 3'-GMP [cytoplasm] | several | - | - | -
r_4349: 2-Phosphoglycolate transport in/out via proton symport | H+ [extracellular] + 2-phosphoglycolate [extracellular] <-> H+ [cytoplasm] + 2-phosphoglycolate [cytoplasm] | several | - | - | -
r_4352: cysteamine S-phosphate transport via proton symport | cysteamine S-phosphate [extracellular] <-> cysteamine S-phosphate [cytoplasm] | several | - | - | -
r_4356: 2-aminobutyrate transport | H+ [extracellular] + 2-aminobutanoate [extracellular] <-> H+ [cytoplasm] + 2-aminobutanoate [cytoplasm] | several | - | - | -
r_4358: Uridine 2'-phosphate transport in via proton symport | H+ [extracellular] + uridine 2'-phosphate [extracellular] <-> H+ [cytoplasm] + uridine 2'-phosphate [cytoplasm] | several | - | - | -
r_4360: 3'-UMP transport in via proton symport | H+ [extracellular] + 3'-UMP [extracellular] <-> H+ [cytoplasm] + 3'-UMP [cytoplasm] | several | - | - | -
r_4364: N-phosphocreatine transport | H+ [extracellular] + N-phosphocreatine [extracellular] <-> H+ [cytoplasm] + N-phosphocreatine [cytoplasm] | several | - | - | -
r_4365: creatinine transport | H+ [extracellular] + creatinine [extracellular] <-> H+ [cytoplasm] + creatinine [cytoplasm] | several | - | - | -
r_4367: L-arginine phosphate transport in/out via proton symport | H+ [extracellular] + N(omega)-phospho-L-arginine [extracellular] <-> H+ [cytoplasm] + N(omega)-phospho-L-arginine [cytoplasm] | several | - | - | -
r_4369: Tripolyphosphate transport in via proton symport | H+ [extracellular] + triphosphate [extracellular] <-> H+ [cytoplasm] + triphosphate [cytoplasm] | several | - | - | -
r_4371: Cytidine- 2'- Monophosphate transport in via proton symport | H+ [extracellular] + cytidine 2'-phosphate [extracellular] <-> H+ [cytoplasm] + cytidine 2'-phosphate [cytoplasm] | several | - | - | -
r_4373: 2',3'-Cyclic UMP transport in via proton symport | H+ [extracellular] + 2',3'-cyclic UMP [extracellular] <-> H+ [cytoplasm] + 2',3'-cyclic UMP [cytoplasm] | several | - | - | -
r_4375: 3-Sulfino-L-alanine transport via proton antiport | H+ [extracellular] + 3-sulfino-L-alanine [extracellular] <-> H+ [cytoplasm] + 3-sulfino-L-alanine [cytoplasm] | several | - | - | -
r_4377: 3AMP transport via diffusion (extracellular to periplasm) | 3'-AMP [extracellular] <-> 3'-AMP [cytoplasm] | several | - | - | -
r_4379: Palatinose transport in via proton symport | H+ [extracellular] + 6-O-alpha-D-glucopyranosyl-D-fructofuranose [extracellular] <-> H+ [cytoplasm] + 6-O-alpha-D-glucopyranosyl-D-fructofuranose [cytoplasm] | several | - | - | -
r_4381: Acetylcysteine transport via proton symport | H+ [extracellular] + N-acetyl-L-cysteine [extracellular] <-> H+ [cytoplasm] + N-acetyl-L-cysteine [cytoplasm] | several | - | - | -
r_4383: etrathionate transport via diffusion | tetrathionate [extracellular] <-> tetrathionate [cytoplasm] | several | - | - | -
r_4385: 5-Dehydro-D-gluconate transport via proton symport | H+ [extracellular] + 5-dehydro-D-gluconate [extracellular] <-> H+ [cytoplasm] + 5-dehydro-D-gluconate [cytoplasm] | several | - | - | -
r_4389: 2',3'-Cyclic CMP transport in via proton symport | H+ [extracellular] + 2',3'-cyclic CMP [extracellular] <-> H+ [cytoplasm] + 2',3'-cyclic CMP [cytoplasm] | several | - | - | -
r_4391: Methanol diffusion | methanol [cytoplasm] -> methanol [extracellular] | several | - | - | -
r_4392: alpha-Methyl-D-glucoside transport via proton symport | H+ [extracellular] + methyl alpha-D-glucopyranoside [extracellular] <-> H+ [cytoplasm] + methyl alpha-D-glucopyranoside [cytoplasm] | several | - | - | -
r_4395: D-tagatose uptake via diffusion | D-tagatose [extracellular] <-> D-tagatose [cytoplasm] | several | - | HXT15 or HXT7 or HXT6 or HXT3 or HXT13 or HXT10 or HXT4 or HXT1 or HXT5 or HXT8 or HXT9 or HXT16 or HXT2 or HXT17 or HXT11 | -
r_4405: glycerol 1-phosphate transport | glycerol 1-phosphate [extracellular] <-> glycerol 1-phosphate [cytoplasm] | several | - | - | -
r_4406: D-O-Phosphoserine transport in/out via proton symport | H+ [extracellular] + O-phosphonatooxy-D-serine(2-) [extracellular] <-> H+ [cytoplasm] + O-phosphonatooxy-D-serine(2-) [cytoplasm] | several | - | - | -
r_4419: L-Cysteate transport via proton symport | H+ [extracellular] + L-cysteate [extracellular] <-> H+ [cytoplasm] + L-cysteate [cytoplasm] | several | - | - | -
r_4421: 2-Hydroxyethanesulfonate transport via proton symport | H+ [extracellular] + 2-hydroxyethane-1-sulfonate [extracellular] <-> H+ [cytoplasm] + 2-hydroxyethane-1-sulfonate [cytoplasm] | several | - | - | -
r_4422: 3-Oxalomalate transport via proton symport | H+ [extracellular] + 3-oxalomalate(3-) [extracellular] <-> H+ [cytoplasm] + 3-oxalomalate(3-) [cytoplasm] | several | - | - | -
r_4427: N-Acetylmethionine transport via proton symport | H+ [extracellular] + N(alpha)-acetyl-L-methionine [extracellular] <-> H+ [cytoplasm] + N(alpha)-acetyl-L-methionine [cytoplasm] | several | - | - | -
r_4428: Phosphotyrosine transport via proton symport | H+ [extracellular] + O(4)-phospho-L-tyrosine [extracellular] <-> H+ [cytoplasm] + O(4)-phospho-L-tyrosine [cytoplasm] | several | - | - | -
r_4433: thymidine 3-monophosphate transport | thymidine 3'-monophosphate [extracellular] <-> thymidine 3'-monophosphate [cytoplasm] | several | - | - | -
r_4434: thymidine 5-monophosphate transport | thymidine 5'-monophosphate [extracellular] <-> thymidine 5'-monophosphate [cytoplasm] | several | - | - | -
r_4443: 23cGMP transport via diffusion (extracellular to periplasm) | 2',3'-cyclic GMP [extracellular] <-> 2',3'-cyclic GMP [cytoplasm] | several | - | - | -
r_4444: D-Glycerate 2-phosphate transport in/out via proton symport | H+ [extracellular] + 2-phospho-D-glyceric acid [extracellular] <-> 2-phospho-D-glyceric acid [cytoplasm] + H+ [cytoplasm] | several | - | - | -
r_4445: 3-Phospho-D-glycerate transport in/out via proton symport | H+ [extracellular] + 3-phosphonato-D-glycerate(3-) [extracellular] <-> 3-phosphonato-D-glycerate(3-) [cytoplasm] + H+ [cytoplasm] | several | - | - | -
r_4446: D-glucose 1-phosphate transport via diffusion | D-glucose 1-phosphate [extracellular] <-> D-glucose 1-phosphate [cytoplasm] | several | - | - | -
r_4447: carbamoyl phosphate nuclear transport via diffusion | carbamoyl phosphate [extracellular] <-> carbamoyl phosphate [cytoplasm] | several | - | - | -
r_4450: O-Phospho-L-serine transport in via proton symport | H+ [extracellular] + 3-phospho-serine [extracellular] <-> 3-phospho-serine [cytoplasm] + H+ [cytoplasm] | several | - | - | -
r_4451: GMP transport via proton symport | H+ [extracellular] + GMP [extracellular] <-> GMP [cytoplasm] + H+ [cytoplasm] | several | - | - | -
r_4452: myo-inositol phosphate transport via diffusion (extracellular to periplasm) | myo-inositol hexakisphosphate [extracellular] <-> myo-inositol hexakisphosphate [cytoplasm] | several | - | - | -
r_4453: D-glucose 6-phosphate transport | D-glucose 6-phosphate [extracellular] <-> D-glucose 6-phosphate [cytoplasm] | several | - | - | -
r_4454: UMP transport | UMP [extracellular] <-> UMP [cytoplasm] | several | - | - | -
r_4455: Phosphoenolpyruvate transport in via proton symport | H+ [extracellular] + phosphoenolpyruvate [extracellular] <-> H+ [cytoplasm] + phosphoenolpyruvate [cytoplasm] | several | - | - | -
r_4456: Mannose 6-phosphate transport via diffusion (extracellular to periplasm) | D-mannose 6-phosphate [extracellular] <-> D-mannose 6-phosphate [cytoplasm] | several | - | - | -
r_4458: 6-Phospho-D-gluconate transport in/out via proton symport | H+ [extracellular] + 6-phospho-D-gluconate [extracellular] <-> 6-phospho-D-gluconate [cytoplasm] + H+ [cytoplasm] | several | - | - | -
r_4459: MAN1P transport in/out via proton symport | H+ [extracellular] + D-mannose 1-phosphate [extracellular] <-> D-mannose 1-phosphate [cytoplasm] + H+ [cytoplasm] | several | - | - | -
r_4460: Pyrophosphate transport in via proton symport | 2 H+ [extracellular] + diphosphate [extracellular] <-> diphosphate [cytoplasm] + 2 H+ [cytoplasm] | several | - | - | -
r_4461: Choline phosphate intracellular transport | choline phosphate [extracellular] <-> choline phosphate [cytoplasm] | several | - | - | -
r_4462: thiosulfate transport | thiosulfate [extracellular] <-> thiosulfate [cytoplasm] | several | - | - | -
r_4463: AMP transport in/out via proton symport | H+ [extracellular] + AMP [extracellular] <-> AMP [cytoplasm] + H+ [cytoplasm] | several | - | - | -
r_4464: 23cAMP transport via diffusion (extracellular to periplasm) | 2',3'-cyclic AMP [extracellular] <-> 2',3'-cyclic AMP [cytoplasm] | several | - | - | -
r_4465: Adenosine- 2'-Monophosphate transport in via proton symport | H+ [extracellular] + adenosine 2'-phosphate [extracellular] <-> adenosine 2'-phosphate [cytoplasm] + H+ [cytoplasm] | several | - | - | -
r_4466: CMP transport in/out via proton symport | H+ [extracellular] + CMP [extracellular] <-> CMP [cytoplasm] + H+ [cytoplasm] | several | - | - | -
r_4467: D-glucosamine transport via diffusion (extracellular to periplasm) | D-Glucosamine [extracellular] <-> D-Glucosamine [cytoplasm] | several | - | - | -
r_4470: Dihydroxyacetone transport via facilitated diffusion | glycerone [extracellular] <-> glycerone [cytoplasm] | several | - | - | -
r_4475: N-acetyl-L-glutamate transport | N-acetyl-L-glutamate [extracellular] <-> N-acetyl-L-glutamate [cytoplasm] | several | - | - | -
r_4477: Lipoamide transport via proton symport | H+ [extracellular] + lipoamide [extracellular] <-> H+ [cytoplasm] + lipoamide [cytoplasm] | several | - | - | -
r_4478: L-methionine S-oxide transport via diffusion (extracellular) | L-Methionine S-oxide [extracellular] <-> L-Methionine S-oxide [cytoplasm] | several | - | - | -
r_4480: Cysteamine transport via proton antiport | H+ [extracellular] + cysteamine [extracellular] <-> H+ [cytoplasm] + cysteamine [cytoplasm] | several | - | - | -
r_4587: Ca(2+) transport | H+ [extracellular] + Ca(2+) [extracellular] <-> H+ [cytoplasm] + Ca(2+) [cytoplasm] | several | - | SMF1 | -
r_4588: chloride transport | chloride [extracellular] <-> chloride [cytoplasm] | several | - | BOR1 | -
r_4589: Cu2(+) transport | H+ [extracellular] + Cu2(+) [extracellular] <-> H+ [cytoplasm] + Cu2(+) [cytoplasm] | several | - | SMF1 | -
r_4590: Mn(2+) transport | H+ [extracellular] + Mn(2+) [extracellular] <-> H+ [cytoplasm] + Mn(2+) [cytoplasm] | several | - | ALR1 | -
r_4591: Zn(2+) transport | H+ [extracellular] + Zn(2+) [extracellular] <-> H+ [cytoplasm] + Zn(2+) [cytoplasm] | several | - | ZRT1 or ZRT2 | -
r_4592: Mg(2+) transport | H+ [extracellular] + Mg(2+) [extracellular] <-> H+ [cytoplasm] + Mg(2+) [cytoplasm] | several | - | HIP1 or ALR1 | -
r_4639: ethyl hexanoate transport | ethyl hexanoate [cytoplasm] <-> ethyl hexanoate [extracellular] | several | - | - | -
r_4640: ethyl octanoate transport | ethyl octanoate [cytoplasm] <-> ethyl octanoate [extracellular] | several | - | - | -
r_4641: ethyl butanoate transport | ethyl butanoate [cytoplasm] <-> ethyl butanoate [extracellular] | several | - | - | -
r_4642: hexyl acetate transport | hexyl acetate [cytoplasm] -> hexyl acetate [extracellular] | several | - | - | -
r_4643: ethyl decanoate transport | ethyl decanoate [cytoplasm] -> ethyl decanoate [extracellular] | several | - | - | -
r_4656: propanal transport, cytosol | propanal [cytoplasm] <-> propanal [extracellular] | several | - | - | -
r_4657: 1-propyl alcohol transport, cytosol | propanol [cytoplasm] <-> propanol [extracellular] | several | - | - | -
r_4665: methional transport, cytosol | methional [cytoplasm] <-> methional [extracellular] | several | - | - | -
r_4666: methionol transport, cytosol | methionol [cytoplasm] <-> methionol [extracellular] | several | - | - | -
r_4674: (4-hydroxyphenyl)acetaldehyde transport, cytosol | (4-hydroxyphenyl)acetaldehyde [cytoplasm] <-> (4-hydroxyphenyl)acetaldehyde [extracellular] | several | - | - | -
r_4675: tyrosol transport, cytosol | tyrosol [cytoplasm] <-> tyrosol [extracellular] | several | - | - | -
r_4688: tyrosyl acetate transport | tyrosyl acetate [cytoplasm] -> tyrosyl acetate [extracellular] | several | - | - | -
r_4691: methionyl acetate transport | methionyl acetate [cytoplasm] -> methionyl acetate [extracellular] | several | - | - | -
r_4694: propyl acetate transport | propyl acetate [cytoplasm] -> propyl acetate [extracellular] | several | - | - | -
r_4726: ethyl-(2S)-lactate transport | ethyl (2S)-lactate [cytoplasm] <-> ethyl (2S)-lactate [extracellular] | several | - | - | -
r_4728: ethyl-(2R)-lactate transport | ethyl (2R)-lactate [cytoplasm] <-> ethyl (2R)-lactate [extracellular] | several | - | - | -
r_4730: diethyl-succinate transport | diethyl succinate [cytoplasm] <-> diethyl succinate [extracellular] | several | - | - | -
r_4732: monoethyl-succinate transport | monoethyl succinate [cytoplasm] <-> monoethyl succinate [extracellular] | several | - | - | -
r_4734: ethyl-benzoate transport | ethyl benzoate [cytoplasm] <-> ethyl benzoate [extracellular] | several | - | - | -
r_4736: ethyl-pyruvate transport | ethyl pyruvate [cytoplasm] <-> ethyl pyruvate [extracellular] | several | - | - | -
r_4738: benzyl-acetate transport | benzyl acetate [cytoplasm] <-> benzyl acetate [extracellular] | several | - | - | -
r_4740: ethyl-isobutyrate transport | ethyl isobutyrate [cytoplasm] <-> ethyl isobutyrate [extracellular] | several | - | - | -
r_4742: ethyl-2-methylbutyrate transport | ethyl 2-methylbutyrate [cytoplasm] <-> ethyl 2-methylbutyrate [extracellular] | several | - | - | -

Genes: PMP1, PMP2, PMA1, PMA2, YND1, FCY2, FCY21, FCY22, ATO3, MEP1, MEP2, MEP3, TPN1, HXT15, HXT7, HXT6, HXT3, HXT13, HXT10, HXT4, HXT1, HXT5, HXT8, HXT9, HXT16, HXT2, HXT17, HXT11, MPH2, STL1, MPH3, GAL2, CIN10, GUP1, GUP2, AGP1, GAP1, TAT2, PUT4, DIP5, ITR1, ITR2, FET4, FET3, CAN1, ALP1, GNP1, AGP3, AGP2, BAP2, TAT1, BAP3, LYP1, MUP1, MUP3, TMS1, PHO89, PHO87, PHO90, PHO84, PHO91, NHX1, TRK1, TPO1, TPO4, NHA1, DUR3, SAM3, TPO2, TPO3, SUL1, SUL2, AQY2, AQY1, ENA5, ENA2, ENA1, DET1, YOL075C, PNS1, SMF1, BOR1, ALR1, ZRT1, ZRT2, HIP1